Cardiolipin Biosynthesis CL(16:0/i-20:0/21:0/21:0) (SMP0283461)

Organism: Mus musculus
Category: Metabolite Pathway / Metabolic

Summary:
Cardiolipin (CL) is an important component of the inner mitochondrial membrane where it constitutes about 20% of the total lipid composition. It is essential for the optimal function of numerous enzymes that are involved in mitochondrial energy metabolism (Wikipedia). Cardiolipin biosynthesis occurs mainly in the mitochondria, but there also exists an alternative synthesis route for CDP-diacylglycerol that takes place in the endoplasmic reticulum. This second route may supplement this pathway. All membrane-localized enzymes are coloured dark green in the image. First, dihydroxyacetone phosphate (or glycerone phosphate) from glycolysis is used by the cytosolic enzyme glycerol-3-phosphate dehydrogenase [NAD(+)] to synthesize sn-glycerol 3-phosphate. Second, the mitochondrial outer membrane enzyme glycerol-3-phosphate acyltransferase esterifies an acyl-group to the sn-1 position of sn-glycerol 3-phosphate to form 1-acyl-sn-glycerol 3-phosphate (lysophosphatidic acid or LPA). Third, the enzyme 1-acyl-sn-glycerol-3-phosphate acyltransferase converts LPA into phosphatidic acid (PA or 1,2-diacyl-sn-glycerol 3-phosphate) by esterifying an acyl-group to the sn-2 position of the glycerol backbone. PA is then transferred to the inner mitochondrial membrane to continue cardiolipin synthesis. Fourth, magnesium-dependent phosphatidate cytidylyltransferase catalyzes the conversion of PA into CDP-diacylglycerol. Fifth, CDP-diacylglycerol--glycerol-3-phosphate 3-phosphatidyltransferase synthesizes phosphatidylglycerophosphate (PGP). Sixth, phosphatidylglycerophosphatase and protein-tyrosine phosphatase dephosphorylates PGP to form phosphatidylglycerol (PG). Last, cardiolipin synthase catalyzes the synthesis of cardiolipin by transferring a phosphatidyl group from a second CDP-diacylglycerol to PG. It requires a divalent metal cation cofactor.

References:
PMID 3027100, PMID 3755721, PMID 3015943, PMID 1721057, PMID 16682971, PMID 16141072